Pathway: Bacterial secretion system - Bacillus velezensis UCMB5113
KEGG pathway bamn03070
Organism: Bacillus velezensis UCMB5113 (Prokaryotes > Bacteria > Bacilli > Bacillus)
The steps and any description are KEGG's general ones. This genome's genes are matched to them by orthology.
Class: Environmental Information Processing > Membrane transport

[Genes]
- secDF (BASU_2419): protein-export membrane protein [K12257]
- secE (BASU_0105): preprotein translocase subunit [K03073]
- secG (BASU_3008): preprotein translocase subunit [K03075]
- secY (BASU_0141): preprotein translocase subunit [K03076]
- yrbF (BASU_2424): component of the preprotein translocase [K03210]
- oxaAB (BASU_2145): Sec-independent factor for membrane protein insertion (YidC/SpoIIIJ family) [K03217]
- oxaAA (BASU_3713): Sec-independent factor for membrane protein insertion (YidC/SpoIIIJ family) [K03217]
- secA (BASU_3162): translocase binding subunit (ATPase) [K03070; EC 7.4.2.8]
- ftsY (BASU_1534): signal recognition particle (docking protein) [K03110]
- ffh (BASU_1537): signal recognition particle protein [K03106; EC 3.6.5.4]
- tatAD (BASU_0251): component of the twin-arginine pre-protein translocation pathway [K03116]
- tatAY (BASU_0589): component of the twin-arginine pre-protein translocation pathway [K03116]
- tatCD (BASU_0252): component of the twin-arginine pre-protein translocation pathway [K03118]
- tatCY (BASU_0590): component of the twin-arginine pre-protein translocation pathway [K03118]
